# Streptomycin biosynthesis - Rhizobium etli CIAT 652
KEGG pathway rec00521
Organism: Rhizobium etli CIAT 652 (Prokaryotes > Bacteria > Alphaproteobacteria > Rhizobium)
Derived from the reference map by orthology, which does not show that the pathway is active here.
Class: Metabolism > Biosynthesis of other secondary metabolites

## dTDP-L-Rha biosynthesis, Glc-1P => dTDP-L-Rha (module M00793, complete in this genome)
Step 1: D-Glucose 1-phosphate => dTDP-glucose. dTTP + D-Glucose 1-phosphate <=> Diphosphate + dTDP-glucose (R02328, EC 2.7.7.24). Catalysed by glucose-1-phosphate thymidylyltransferase: RHECIAT_CH0000828, rfbA (RHECIAT_CH0001582).
Step 2: dTDP-glucose => dTDP-4-oxo-6-deoxy-D-glucose. dTDP-glucose <=> dTDP-4-oxo-6-deoxy-D-glucose + H2O (R06513, EC 4.2.1.46). Catalysed by dTDP-glucose 4,6-dehydratase: rfbB (RHECIAT_CH0001584), RHECIAT_CH0000848.
Step 3: dTDP-4-oxo-6-deoxy-D-glucose <=> dTDP-4-dehydro-beta-L-rhamnose (R06514, EC 5.1.3.13). Catalysed by dTDP-4-dehydrorhamnose 3,5-epimerase: rfbC (RHECIAT_CH0001585).
Step 4: dTDP-4-dehydro-beta-L-rhamnose => dTDP-L-rhamnose. dTDP-L-rhamnose + NADP+ <=> dTDP-4-dehydro-beta-L-rhamnose + NADPH + H+ (R02777, EC 1.1.1.133). Catalysed by dTDP-4-dehydrorhamnose reductase: rfbD (RHECIAT_CH0001583).

## Further reactions
- D-Glucose 1-phosphate <=> D-Glucose 6-phosphate (R08639, EC 5.4.2.2). Catalysed by phosphoglucomutase: pgm (RHECIAT_CH0003865).
- D-Glucose 6-phosphate <=> 1D-myo-Inositol 3-phosphate (R07324, EC 5.5.1.4). Catalysed by myo-inositol-1-phosphate synthase: RHECIAT_CH0002878.
- 1D-myo-Inositol 3-phosphate => myo-Inositol. 1D-myo-Inositol 3-phosphate + H2O <=> myo-Inositol + Orthophosphate (R01187, EC 3.1.3.25). Catalysed by myo-inositol-1(or 4)-monophosphatase: suhBch (RHECIAT_CH0003758), RHECIAT_CH0002175, RHECIAT_PC0000190, suhBc (RHECIAT_PC0000205), RHECIAT_CH0000930.
- myo-Inositol => 2,4,6/3,5-Pentahydroxycyclohexanone. myo-Inositol + NAD+ <=> 2,4,6/3,5-Pentahydroxycyclohexanone + NADH + H+ (R01183, EC 1.1.1.18). Catalysed by myo-inositol 2-dehydrogenase / D-chiro-inositol 1-dehydrogenase: RHECIAT_PC0000701, idhA (RHECIAT_CH0003391).
- D-Glucose => D-Glucose 6-phosphate. ATP + D-Glucose <=> ADP + D-Glucose 6-phosphate (R00299, EC 2.7.1.2). Catalysed by glucokinase: glk (RHECIAT_CH0000216).

## Modules complete in this genome
- dTDP-L-Rha biosynthesis, Glc-1P => dTDP-L-Rha (M00793)
